# Exopolysaccharide biosynthesis - Gemella sp. ND 6198
KEGG pathway geq00543
Organism: Gemella sp. ND 6198 (Prokaryotes > Bacteria > Bacilli > Gemella)
The steps and any description are KEGG's general ones. This genome's genes are matched to them by orthology.
Only part of this genome's gene assignments is listed here.
Class: Metabolism > Glycan biosynthesis and metabolism

Extracellular polysaccharides or exopolysaccharides (EPS) are diverse macromolecules synthesized by microorganisms and secreted into the surrounding environment. Major parts of biofilms for bacterial communities are formed by exopolysaccharides, such as colonic acid, alginate, Psl polysaccharide, poly-N-acetyl-glucosamine and vibrio polysaccharide. Other examples of EPSs include amylovoran and stewartan in plant-pathogenic bacteria, as well as industrially used xanthan.

Genes
* cysE (CG018_01615): serine O-acetyltransferase [K00640; EC 2.3.1.30]
